SRR9222082.asm1 (Gibbons-Lab/2021_microbiome_course_data): Inorganic Ion Transport and Metabolism
Organism: an organism or community that the file does not name
41 reactions and 52 genes.
The model file names no subsystems; reactions are grouped by the subsystem or pathway that their identifiers have in BiGG, VMH, KEGG or MetaCyc, so a group may be only a fragment of its pathway.

reaction | equation | compartment | EC | gene rule | PMID
CU2abcpp: Copper (Cu+2) ABC transporter (periplasm) | ATP [cytosol] + Copper [cytosol] + H2O [cytosol] -> ADP [cytosol] + Copper [periplasm] + H+ [cytosol] + Phosphate [cytosol] | several | 3.6.3.4 | k141_12_98 or k141_45_43 | -
FE3DCITabcpp: Iron transport from ferric-dicitrate via ABC system (periplasm) | ATP [cytosol] + Fe(III)dicitrate [periplasm] + H2O [cytosol] -> ADP [cytosol] + 2 Citrate [cytosol] + Iron (Fe3+) [cytosol] + H+ [cytosol] + Phosphate [cytosol] | several | - | k141_20_6 or k141_33_13 or (k141_20_7 and k141_33_12 and k141_33_13) | -
FEENTERabcpp: Fe-enterobactin transport via ABC system (periplasm) | ATP [cytosol] + Fe-enterobactin [periplasm] + H2O [cytosol] -> ADP [cytosol] + Fe-enterobactin [cytosol] + H+ [cytosol] + Phosphate [cytosol] | several | 3.6.3.34 | (k141_20_6 and k141_20_7 and k141_33_18) or (k141_20_7 and k141_33_13 and k141_33_18) | -
FEENTERR1: Fe-enterobactin reduction (Fe(III)-unloading) | Flavin adenine dinucleotide reduced + 2 Fe-enterobactin -> 2 Enterochelin + Flavin adenine dinucleotide oxidized + 2 Fe2+ + 2 H+ | cytosol | - | - | -
FE2t3pp: Iron (Fe+2) transport out via proton antiport (periplasm) | Fe2+ [cytosol] + H+ [periplasm] -> Fe2+ [periplasm] + H+ [cytosol] | several | - | k141_12_89 | -
FE2abcpp: Iron (II) transport via ABC system (periplasm) | ATP [cytosol] + Fe2+ [periplasm] + H2O [cytosol] -> ADP [cytosol] + Fe2+ [cytosol] + H+ [cytosol] + Phosphate [cytosol] | several | - | k141_12_100 or k141_47_29 or k141_8_22 | -
FEROc: Ferroxidase | 4 Fe2+ + 4 H+ + O2 -> 4 Iron (Fe3+) + 2 H2O | cytosol | 1.16.3.1 | k141_17_28 | -
FE2t2pp: Iron (II) transport in via proton symport (periplasm) | Fe2+ [periplasm] + H+ [periplasm] -> Fe2+ [cytosol] + H+ [cytosol] | several | - | k141_17_90 | -
FEROpp: Ferroxidase | 4 Fe2+ + 4 H+ + O2 -> 4 Iron (Fe3+) + 2 H2O | periplasm | 1.16.3.1 | - | -
FE3abcpp: Iron (III) transport via ABC system (periplasm to cytoplasm) | ATP [cytosol] + Iron (Fe3+) [periplasm] + H2O [cytosol] -> ADP [cytosol] + Iron (Fe3+) [cytosol] + H+ [cytosol] + Phosphate [cytosol] | several | 3.6.3.30 | k141_12_44 or k141_14_17 | -
FEENTERtex: Enterochelin transport (secretion periplasm) | Enterochelin [periplasm] + H+ [periplasm] -> Enterochelin [extracellular space] + H+ [cytosol] | several | - | - | -
H2SO: Hydrogen sulfide oxidation | Hydrogen sulfide + 2 O2 -> 2 H+ + Sulfate | cytosol | - | none (spontaneous) | -
HG2abcpp: Mercury (Hg+2) ABC transporter (periplasm) | ATP [cytosol] + H2O [cytosol] + Mercury charged 2 [cytosol] -> ADP [cytosol] + H+ [cytosol] + Mercury charged 2 [periplasm] + Phosphate [cytosol] | several | - | k141_12_98 | -
HG2t3pp: Mercury (Hg+2) transport out via proton antiport (periplasm) | H+ [periplasm] + Mercury charged 2 [cytosol] -> H+ [cytosol] + Mercury charged 2 [periplasm] | several | - | k141_12_89 | -
MG2uabcpp: Magnesium (Mg+2) ABC transporter (ubtake, periplasm) | ATP [cytosol] + H2O [cytosol] + Magnesium [periplasm] -> ADP [cytosol] + H+ [cytosol] + Magnesium [cytosol] + Phosphate [cytosol] | several | 3.6.3.2 | k141_28_7 or k141_34_246 or (k141_45_401 and k141_47_136) | -
NAt3pp: Sodium transport out via proton antiport (cytoplasm to periplasm) | H+ [periplasm] + Sodium [cytosol] -> H+ [cytosol] + Sodium [periplasm] | several | - | k141_17_55 or k141_20_76 or k141_40_13 or k141_47_38 | -
NH4tpp: Ammonia reversible transport (periplasm) | Ammonium [periplasm] <-> Ammonium [cytosol] | several | - | k141_47_21 (can also be spontaneous) | -
O2tpp: O2 transport via diffusion (periplasm) | O2 [periplasm] <-> O2 [cytosol] | several | - | none (spontaneous) | -
PItpp: Phosphate export via facillated diffusion (periplasm) | Phosphate [cytosol] -> Phosphate [periplasm] | several | - | k141_12_78 | -
PIuabcpp: Phosphate transport via ABC system (uptake, periplasm) | ATP [cytosol] + H2O [cytosol] + Phosphate [periplasm] -> ADP [cytosol] + H+ [cytosol] + 2 Phosphate [cytosol] | several | 3.6.3.27 | (k141_45_73 and k141_45_75) or (k141_45_73 and k141_45_74 and k141_45_75) | -
SALCHS4FEabcpp: Salmochelin S4 Fe III transport via ABC system periplasm | ATP [cytosol] + H2O [cytosol] + Salmochelin-S4-Fe-III [periplasm] -> ADP [cytosol] + H+ [cytosol] + Phosphate [cytosol] + Salmochelin-S4-Fe-III [cytosol] | several | - | (k141_20_6 and k141_20_7 and k141_33_18) or (k141_20_7 and k141_33_13 and k141_33_18) | -
SALCHS4FER2: Salmochelin S4 Fe III reduction Fe III unloading | Reduced FMN + 2 Salmochelin-S4-Fe-III -> 2 Fe2+ + FMN C17H19N4O9P + 4 H+ + 2 Salmochelin-S4 | cytosol | - | - | -
SALCHS4tex: Salmochelin S4 transport secretion periplasm | H+ [periplasm] + Salmochelin-S4 [periplasm] -> H+ [cytosol] + Salmochelin-S4 [extracellular space] | several | - | - | -
SULabcpp: Sulfate transport via ABC system (periplasm) | ATP [cytosol] + H2O [cytosol] + Sulfate [periplasm] -> ADP [cytosol] + H+ [cytosol] + Phosphate [cytosol] + Sulfate [cytosol] | several | 3.6.3.25 | k141_12_44 or k141_14_17 or k141_29_109 or (k141_12_44 and k141_14_17) or (k141_12_44 and k141_47_80) or (k141_14_17 and k141_17_60) | -
CD2abcpp: Cadmium (Cd+2) ABC transporter (periplasm) | ATP [cytosol] + Cadmium [cytosol] + H2O [cytosol] -> ADP [cytosol] + Cadmium [periplasm] + H+ [cytosol] + Phosphate [cytosol] | several | 3.6.3.3, 3.6.3.46 | k141_12_98 | -
CD2tpp: Cadmium (+2) transport in via permease (no H+) | Cadmium [periplasm] -> Cadmium [cytosol] | several | - | - | -
CD2t3pp: Cadmium (Cd+2) transport out via proton antiport (periplasm) | Cadmium [cytosol] + H+ [periplasm] -> Cadmium [periplasm] + H+ [cytosol] | several | - | k141_12_89 | -
COBALT2abcpp: Cobalt (Co+2) ABC transporter (periplasm) | ATP [cytosol] + Co2+ [cytosol] + H2O [cytosol] -> ADP [cytosol] + Co2+ [periplasm] + H+ [cytosol] + Phosphate [cytosol] | several | - | k141_12_98 or (k141_45_33 and k141_45_34 and k141_45_35) | -
Cobalt2abcppI: Cobalt II transport via ABC system periplasm I | ATP [cytosol] + Co2+ [periplasm] + H2O [cytosol] -> ADP [cytosol] + Co2+ [cytosol] + H+ [cytosol] + Phosphate [cytosol] | several | - | k141_45_33 or (k141_45_33 and k141_45_34 and k141_45_35) | -
COBALT2t3pp: Cobalt (Co+2) transport out via proton antiport (periplasm) | Co2+ [cytosol] + H+ [periplasm] -> Co2+ [periplasm] + H+ [cytosol] | several | - | k141_12_89 | -
Kabcpp: Potassium ABC transporter (periplasm) | ATP [cytosol] + H2O [cytosol] + Potassium [periplasm] -> ADP [cytosol] + H+ [cytosol] + Potassium [cytosol] + Phosphate [cytosol] | several | 3.6.3.10, 3.6.3.12 | (k141_23_7 and k141_23_8) or (k141_23_6 and k141_23_7 and k141_23_8) or (k141_23_5 and k141_23_6 and k141_23_7 and k141_23_8) | -
Kt3pp: Potassium transport out via proton antiport (periplasm) | H+ [periplasm] + Potassium [cytosol] -> H+ [cytosol] + Potassium [periplasm] | several | - | k141_17_55 or k141_20_76 or k141_47_38 or (k141_17_36 and k141_17_41 and k141_45_97) | -
Kt2pp: Potassium transport in via proton symport (periplasm) | H+ [periplasm] + Potassium [periplasm] -> H+ [cytosol] + Potassium [cytosol] | several | - | k141_33_2 or k141_45_91 or (k141_33_2 and k141_33_4) or (k141_33_2 and k141_3_35) or (k141_33_2 and k141_33_4 and k141_3_35) | -
MN2t3pp: Manganese (Mn+2) transport out via proton antiport (periplasm) | H+ [periplasm] + Manganese [cytosol] -> H+ [cytosol] + Manganese [periplasm] | several | - | k141_12_89 | -
MNabc_1: Manganese Mn2 transport via ABC system periplasm | ATP [cytosol] + H2O [cytosol] + Manganese [periplasm] -> ADP [cytosol] + H+ [cytosol] + Manganese [cytosol] + Phosphate [cytosol] | several | 3.6.3.35 | k141_47_29 or (k141_47_29 and k141_47_30) | -
NI2abcpp: Nickle (Ni+2) ABC transporter (periplasm) | ATP [cytosol] + H2O [cytosol] + Nickel [cytosol] -> ADP [cytosol] + H+ [cytosol] + Nickel [periplasm] + Phosphate [cytosol] | several | 3.6.3.24 | k141_12_98 or k141_3_36 | -
NI2uabcpp: Nickel transport via ABC system (uptake, periplasm) | ATP [cytosol] + H2O [cytosol] + Nickel [periplasm] -> ADP [cytosol] + H+ [cytosol] + Nickel [cytosol] + Phosphate [cytosol] | several | 3.6.3.24 | k141_34_124 or k141_34_246 or k141_45_33 or (k141_45_33 and k141_45_34 and k141_45_35) or (k141_12_92 and k141_12_93 and k141_12_94 and k141_3_36) or (k141_12_92 and k141_12_94 and k141_3_33 and k141_3_36) | -
NI2t3pp: Nickle (Ni+2) transport out via proton antiport (periplasm) | H+ [periplasm] + Nickel [cytosol] -> H+ [cytosol] + Nickel [periplasm] | several | - | k141_12_89 | -
ZN2abcpp: Zinc (Zn+2) ABC transporter, efflux (periplasm) | ATP [cytosol] + H2O [cytosol] + Zinc [cytosol] -> ADP [cytosol] + H+ [cytosol] + Phosphate [cytosol] + Zinc [periplasm] | several | 3.6.3.5 | k141_12_98 | -
ZNabcpp: Zinc (Zn+2) transport via ABC system (periplasm) | ATP [cytosol] + H2O [cytosol] + Zinc [periplasm] -> ADP [cytosol] + H+ [cytosol] + Phosphate [cytosol] + Zinc [cytosol] | several | 3.6.3.5 | k141_47_29 or k141_47_30 or (k141_47_29 and k141_47_30) | -
ZN2t3pp: Zinc (Zn+2) transport out via proton antiport (periplasm) | H+ [periplasm] + Zinc [cytosol] -> H+ [cytosol] + Zinc [periplasm] | several | - | k141_12_89 | -

Genes: k141_12_98, k141_12_89, k141_45_33, k141_45_34, k141_45_35, k141_45_43, k141_12_100, k141_47_29, k141_8_22, k141_17_90, k141_20_6, k141_33_13, k141_20_7, k141_33_12, k141_12_44, k141_14_17, k141_33_18, k141_17_28, k141_23_7, k141_23_8, k141_23_6, k141_23_5, k141_33_2, k141_45_91, k141_33_4, k141_3_35, k141_17_55, k141_20_76, k141_47_38, k141_17_36, k141_17_41, k141_45_97, k141_28_7, k141_34_246, k141_45_401, k141_47_136, k141_47_30, k141_40_13, k141_47_21, k141_3_36, k141_34_124, k141_12_92, k141_12_93, k141_12_94, k141_3_33, k141_12_78, k141_45_73, k141_45_75, k141_45_74, k141_29_109, k141_47_80, k141_17_60